One subsystem of AGORA2 Acinetobacter baumannii ABNIH5, a genome-scale metabolic model of Acinetobacter baumannii ABNIH5, version 2.01: 19 reactions and 23 genes.

- FADH2 + Ubiquinone-8 <-> FAD + Ubiquinol-8 in the cytosol. succinate dehyrdogenase (EC 1.3.99.1), encoded by (Acinetobacter_baumannii_ABNIH5__.RAST.CDS.2193 and Acinetobacter_baumannii_ABNIH5__.RAST.CDS.2194) or Acinetobacter_baumannii_ABNIH5__.RAST.CDS.2196 or Acinetobacter_baumannii_ABNIH5__.RAST.CDS.2195.
- 3-Carboxy-1-hydroxypropyl-ThPP + lipoamide <-> S-Succinyldihydrolipoamide + Thiamine diphosphate in the cytosol. 3-Carboxy-1-hydroxypropyl-ThPP:lipoamide (EC 1.2.4.2), encoded by 1094469.3.2116_13.peg or 1094469.3.2117_12.peg or 1094469.3.2118_11.peg.
- 2-Oxoglutarate + H+ + Thiamine diphosphate -> 3-Carboxy-1-hydroxypropyl-ThPP + CO2 in the cytosol. 2-oxoglutarate dehydrogenase (EC 1.2.4.2), encoded by 1094469.3.2116_13.peg or 1094469.3.2117_12.peg or 1094469.3.2118_11.peg.
- Citrate <-> cis-Aconitate + H2O in the cytosol. aconitase (half-reaction A, Citrate hydro-lyase) (EC 4.2.1.3), encoded by Acinetobacter_baumannii_ABNIH5__.RAST.CDS.1757 or (Acinetobacter_baumannii_ABNIH5__.RAST.CDS.1757 and Acinetobacter_baumannii_ABNIH5__.RAST.CDS.778).
- cis-Aconitate + H2O <-> Isocitrate in the cytosol. aconitase (half-reaction B, Isocitrate hydro-lyase) (EC 4.2.1.3), encoded by Acinetobacter_baumannii_ABNIH5__.RAST.CDS.1757 or (Acinetobacter_baumannii_ABNIH5__.RAST.CDS.1757 and Acinetobacter_baumannii_ABNIH5__.RAST.CDS.778).
- Isocitrate + NADP+ -> 2-Oxoglutarate + CO2 + NADPH in the cytosol. Isocitrate Dehydrogenase (NADP) (EC 1.1.1.42), encoded by 1094469.3.2878_10.peg or 1094469.3.2878_10.peg or 1094469.3.2879_10.peg or 1094469.3.2879_10.peg or 1094469.3.2882_7.peg.
- Isocitrate -> glyoxylate + Succinate in the cytosol. Isocitrate lyase (EC 4.1.3.1), encoded by 1094469.3.1801_41.peg.
- FAD + Succinate -> FADH2 + Fumarate in the cytosol. succinate dehydrogenase, no gene assigned.
- Fumarate + Ubiquinol-8 -> Ubiquinone-8 + Succinate in the cytosol. fumarate reductase (EC 1.3.99.1), no gene assigned.
- Ubiquinone-8 + Succinate -> Fumarate + Ubiquinol-8 in the cytosol. succinate dehydrogenase (irreversible) (EC 1.3.5.2), encoded by 1094469.3.2122_33.peg or 1094469.3.2123_29.peg.
- Fumarate + H2O <-> L-malate in the cytosol. Fumarase (EC 4.2.1.2), encoded by 1094469.3.2586_36.peg or 1094469.3.953_34.peg.
- FAD + L-malate -> FADH2 + Oxaloacetate in the cytosol. (S)-Malate:FAD oxidoreductase, irreversible, encoded by Acinetobacter_baumannii_ABNIH5__.RAST.CDS.1412.
- Acetyl-CoA + H2O + Oxaloacetate -> Citrate + CoA + H+ in the cytosol. citrate synthase (EC 2.3.3.1, 2.3.3.16, 2.3.3.3), no gene assigned.
- Citrate + CoA + H+ <-> Acetyl-CoA + H2O + Oxaloacetate in the cytosol. Oxaloacetate synthase, reversible (EC 2.3.3.1, 2.3.3.3, 4.1.3.7), encoded by 1094469.3.2124.peg.
- L-malate + NAD+ <-> H+ + NADH + Oxaloacetate in the cytosol. Malate Dehydrogenase (EC 1.1.1.299, 1.1.1.37), encoded by 1094469.3.276_38.peg.
- L-malate + NAD+ -> CO2 + NADH + Pyruvate in the cytosol. malic enzyme (NAD) (EC 1.1.1.38), encoded by Acinetobacter_baumannii_ABNIH5__.RAST.CDS.3621.
- Menaquinone 8 + Succinate -> Fumarate + Menaquinol 8 in the cytosol. succinate dehydrogenase (irreversible) (menaquinone8), encoded by 1094469.3.2122_33.peg or 1094469.3.2123_29.peg.
- ATP + CoA + Succinate <-> ADP + phosphate + Succinyl-CoA in the cytosol. succinyl-CoA synthetase (ADP-forming) (EC 6.2.1.5), encoded by 1094469.3.2114_20.peg or 1094469.3.2115_21.peg.
- dihydrolipoamide + Succinyl-CoA -> S-Succinyldihydrolipoamide + CoA in the cytosol. succinyl-CoA:enzyme N6-(dihydrolipoyl)lysine S-succinyltransferase, irreversible, encoded by 1094469.3.2116_13.peg or 1094469.3.2117_12.peg or 1094469.3.2118_11.peg.

Subsystem: Citric acid cycle